Alanine and aspartate metabolism in Clostridium botulinum Ba4 str 657
Subsystem of AGORA2 Clostridium botulinum Ba4 str 657, a genome-scale metabolic model of Clostridium botulinum Ba4 str 657, version 2.01. It holds 12 reactions and 22 genes.

1. N-Acetyl-L-Aspartate Amidohydrolase, EC 3.5.1.15
   N-acetyl-L-aspartate(2-) + H2O => Acetate + L-aspartate  (cytosol)
   Genes: CLJ_RS07190

2. Argininosuccinate Synthase, EC 6.3.4.5
   L-aspartate + ATP + L-citrulline => AMP + N(omega)-(L-Arginino)succinate + H+ + Diphosphate  (cytosol)
   Genes: 515621.3.3095_23.peg

3. Argininosuccinate Lyase, EC 4.3.2.1
   N(omega)-(L-Arginino)succinate <=> L-arginine + Fumarate  (cytosol)
   Genes: 515621.3.2818_25.peg or 515621.3.3094_26.peg

4. Asparagine Synthase (Glutamine-Hydrolysing), EC 6.3.5.4
   L-aspartate + ATP + L-glutamine + H2O => AMP + L-asparagine + L-glutamate + H+ + Diphosphate  (cytosol)
   Genes: 515621.3.3136_11.peg

5. L-Asparagine Amidohydrolase / Cyanoamino Acid Metabolism / Nitrogen Metabolism Ec:3.5.1.1 Ec:3.5.1.38
   L-asparagine + H2O => L-aspartate + Ammonium  (cytosol)
   Genes: 515621.3.2940_15.peg

6. asparagine synthetase, EC 6.3.1.1
   L-aspartate + ATP + Ammonium => AMP + L-asparagine + H+ + Diphosphate  (cytosol)
   Genes: 515621.3.1834.peg

7. L-aspartate 4-carboxy-lyase (L-alanine-forming), EC 4.1.1.12
   L-aspartate + H+ <=> L-alanine + CO2  (cytosol)
   Genes: 515621.3.1433.peg

8. Alanine glyoxylate aminotransferase (irreversible), EC 2.6.1.44
   L-alanine + glyoxylate => Glycine + Pyruvate  (cytosol)
   Genes: (CLJ_RS12160 or CLJ_RS07150) and unknown gene

9. L-alanine dehydrogenase, EC 1.4.1.1
   L-alanine + H2O + NAD+ => H+ + NADH + Ammonium + Pyruvate  (cytosol)
   Genes: 515621.3.836.peg

10. Alanine Racemase, EC 5.1.1.1
   L-alanine <=> D-alanine  (cytosol)
   Genes: 515621.3.2073.peg or 515621.3.3855.peg

11. D-alanine--D-alanine ligase (EC 6.3.2.4)
   2 D-alanine + ATP => ADP + D-Alanyl-D-alanine + H+ + phosphate  (cytosol)

12. Aspartate Transaminase, EC 2.6.1.1
   2-Oxoglutarate + L-aspartate <=> L-glutamate + Oxaloacetate  (cytosol)
   Genes: 515621.3.1153.peg or 515621.3.1290.peg or 515621.3.1351.peg or 515621.3.2426.peg or 515621.3.2428.peg or 515621.3.2595.peg or 515621.3.2821.peg or 515621.3.3527.peg or 515621.3.781.peg